585528.6 (emmamglass/bacterialvaginosis_interactions): Carbon fixation in photosynthetic organisms
Organism: Gardnerella vaginalis ATCC 14018 = JCM 11026
3 reactions and 2 genes.
The model file names no subsystems; reactions are grouped by the subsystem or pathway that their identifiers have in BiGG, VMH, KEGG or MetaCyc, so a group may be only a fragment of its pathway.
The model names genes by KEGG entries, such as gvg:HMPREF0421_20791. These are probably homologs, not this organism's own genes.

1. Transketolase, Putative (rxn31366_c), EC 2.2.1.1
   D-fructose-6-phosphate + Glyceraldehyde3-phosphate ⇌ D-Erythrose4-phosphate + D-Xylulose5-phosphate  (cytosol)
   Genes: gvg:HMPREF0421_20791

2. Sedoheptulose 1,7-bisphosphate D-glyceraldehyde-3-phosphate-lyase (rxn01334_c), EC 4.1.2.-, 4.1.2.13
   Sedoheptulose 1,7-bisphosphate ⇌ Glycerone-phosphate + D-Erythrose4-phosphate  (cytosol)

3. D-fructose-6-phosphate D-erythrose-4-phosphate-lyase (adding phosphate, acetyl-phosphate-forming) (rxn15060_c), EC 4.1.2.22
   6-O-phosphonato-beta-D-fructofuranose + Phosphate → H2O + Acetylphosphate + D-Erythrose4-phosphate  (cytosol)
   Genes: gvg:HMPREF0421_20576